AGORA2 Escherichia coli KTE124: Glutamate metabolism
Organism: Escherichia coli KTE124
12 reactions and 20 genes.

- D-Glutamate ⇌ 5-Oxo-D-proline + Water in the cytosol. D-Glutamate hydro-lyase (cyclizing), encoded by WIM_RS09920.
- D-Glutamate ⇌ L-glutamate in the cytosol. glutamate racemase (EC 5.1.1.3), encoded by 1169381.3.4427.peg.
- 4-Aminobutanoate + 2-Oxoglutarate ⇌ L-glutamate + Succinic semialdehyde in the cytosol. 4-aminobutyrate transaminase (EC 2.6.1.19), encoded by WIM_RS09800.
- 2-Oxoglutarate + L-alanine ⇌ L-glutamate + Pyruvate in the cytosol. L-Alanine Transaminase (EC 2.6.1.2), encoded by 1169381.3.2635.peg.
- ATP + L-glutamate + proton ⇌ ADP + L-Glutamyl 1-phosphate in the cytosol. ATP:L-glutamate 1-phosphotransferase, encoded by WP_000111269.1 or WIM_RS08495.
- ATP + L-glutamate + Ammonium → ADP + L-glutamine + proton + hydrogenphosphate in the cytosol. Glutamine Synthetase (EC 6.3.1.2), encoded by 1169381.3.4320_18.peg.
- L-glutamine + Water → L-glutamate + Ammonium in the cytosol. glutaminase (EC 1.4.1.13, 1.4.7.1, 3.5.1.2, 3.5.1.38, 4.3.3.6, 6.3.4.2, 6.3.5.2, 6.3.5.4, 6.3.5.5), encoded by 1169381.3.1665.peg or 1169381.3.620.peg.
- L-glutamate + proton → 4-Aminobutanoate + Carbon dioxide in the cytosol. Glutamate Decarboxylase (EC 4.1.1.15), encoded by (WIM_RS05275 or WP_001674045.1) or (WP_001295380.1 or WP_000978663.1).
- 2 L-glutamate + Nicotinamide adenine dinucleotide phosphate ⇌ 2-Oxoglutarate + L-glutamine + proton + Nicotinamide adenine dinucleotide phosphate - reduced in the cytosol. L-Glutamate:NADP+ oxidoreductase (transaminating) (EC 1.4.1.13), encoded by (WIM_RS09860 or WIM_RS06835) and WIM_RS06840.
- 2-Oxoglutarate + L-glutamine + proton + Nicotinamide adenine dinucleotide - reduced → 2 L-glutamate + Nicotinamide adenine dinucleotide in the cytosol. glutamate synthase (NADH2) (EC 1.4.1.13), encoded by 1169381.3.2793_2.peg or 1169381.3.3574_1.peg or 1169381.3.3575_2.peg.
- 1-Pyrroline-5-carboxylate + 2 Water + Nicotinamide adenine dinucleotide → L-glutamate + proton + Nicotinamide adenine dinucleotide - reduced in the cytosol. 1-pyrroline-5-carboxylate dehydrogenase (EC 1.5.1.12), encoded by WIM_RS18455.
- L-Glutamate 5-semialdehyde + Water + Nicotinamide adenine dinucleotide → L-glutamate + 2 proton + Nicotinamide adenine dinucleotide - reduced in the cytosol. 1-pyrroline-5-carboxylate dehydrogenase (EC 1.5.1.12), encoded by WIM_RS18455.

Genes: WIM_RS09800, 1169381.3.2635.peg, WP_000111269.1, WIM_RS08495, 1169381.3.4320_18.peg, WIM_RS05275, WP_001674045.1, WP_001295380.1, WP_000978663.1, WIM_RS09920, 1169381.3.1665.peg, 1169381.3.620.peg, WIM_RS09860, WIM_RS06835, WIM_RS06840, 1169381.3.4427.peg, 1169381.3.2793_2.peg, 1169381.3.3574_1.peg, 1169381.3.3575_2.peg, WIM_RS18455